# Mismatch repair - Pseudomonas aeruginosa B136-33
KEGG pathway psg03430
Organism: Pseudomonas aeruginosa B136-33 (Prokaryotes > Bacteria > other Gammaproteobacteria > Pseudomonas)
The steps and any description are KEGG's general ones. This genome's genes are matched to them by orthology.
Class: Genetic Information Processing > Replication and repair

[Genes]
  G655_06695: DNA mismatch repair protein MutS [K03555]
  mutL (G655_26075): DNA mismatch repair protein [K03572]
  uvrD (G655_28630): DNA-dependent helicase II [K03657; EC 5.6.2.4]
  sbcB (G655_22200): exonuclease I [K01141; EC 3.1.11.1]
  xseA (G655_05825): exodeoxyribonuclease VII large subunit [K03601; EC 3.1.11.6]
  G655_04470: exodeoxyribonuclease VII small subunit [K03602; EC 3.1.11.6]
  G655_06170: single-stranded-DNA-specific exonuclease RecJ [K07462; EC 3.1.-.-]
  G655_03545: single-stranded DNA-binding protein [K03111]
  G655_23450: single-stranded DNA-binding protein [K03111]
  dnaE (G655_06595): DNA polymerase III subunit alpha [K02337; EC 2.7.7.7]
  G655_00010: DNA polymerase III subunit beta [K02338; EC 2.7.7.7]
  G655_17560: DNA polymerase III subunits gamma and tau [K02343; EC 2.7.7.7]
  holA (G655_04730): DNA polymerase III subunit delta [K02340; EC 2.7.7.7]
  G655_09985: DNA polymerase III subunit delta' [K02341; EC 2.7.7.7]
  G655_08640: DNA polymerase III subunit epsilon [K02342; EC 2.7.7.7]
  G655_16075: DNA polymerase III subunit epsilon [K02342; EC 2.7.7.7]
  G655_05545: DNA polymerase III subunit chi [K02339; EC 2.7.7.7]
  ligA (G655_17575): NAD-dependent DNA ligase LigA [K01972; EC 6.5.1.2]
